Organism: Bos taurus
Category: Metabolite Pathway / Metabolic
Propagated by homology from SMP0024408

## Description
A triglyceride (TG, triacylglycerol, TAG, or triacylglyceride) is an ester derived from glycerol and three fatty acids. Triglycerides are the main constituents of body fat in humans and other animals, as well as vegetable fat. They are also present in the blood to enable the bidirectional transference of adipose fat and blood glucose from the liver, and are a major component of human skin oils. (Wikipedia) De novo biosynthesis of triglycerides is also known as the phosphatidic acid pathway, and it is mainly associated with the liver and adipose tissue. All membrane-localized enzymes are coloured dark green in the image. First, dihydroxyacetone phosphate (or glycerone phosphate) from glycolysis is used by the cytosolic enzyme glycerol-3-phosphate dehydrogenase [NAD(+)] to synthesize sn-glycerol 3-phosphate. Second, the mitochondrial outer membrane enzyme glycerol-3-phosphate acyltransferase esterifies an acyl-group to the sn-1 position of sn-glycerol 3-phosphate to form 1-acyl-sn-glycerol 3-phosphate (lysophosphatidic acid or LPA). The next three steps are localized to the endoplasmic reticulum membrane. The enzyme 1-acyl-sn-glycerol-3-phosphate acyltransferase converts LPA into phosphatidic acid (1,2-diacyl-sn-glycerol 3-phosphate) by esterifying an acyl-group to the sn-2 position of the glycerol backbone. Next, magnesium-dependent phosphatidate phosphatase catalyzes the conversion of phosphatidic acid into diacylglycerol. Last, the enzyme diacylglycerol O-acyltransferase synthesizes triacylglycerol from diacylglycerol and a fatty acyl-CoA.

## Proteins
Glycerol-3-phosphate dehydrogenase [NAD(+)], cytoplasmic (GPD1, Q5EA88)

## Metabolites
Clupanodonoyl-CoA; Coenzyme A; DG(18:2(9Z,12Z)/22:5(7Z,10Z,13Z,16Z,19Z)/0:0); Dihydroxyacetone phosphate; Eicosatetraenoyl-CoA; Glycerol 3-phosphate; Hydrogen Ion; Linoleoyl-CoA; LysoPA(18:2(9Z,12Z)/0:0); NAD; NADH; PA(18:2(9Z,12Z)/22:5(7Z,10Z,13Z,16Z,19Z)); Phosphate; TG(18:2(9Z,12Z)/22:5(7Z,10Z,13Z,16Z,19Z)/20:4(8Z,11Z,14Z,17Z)); Water

## Reactions among these elements
1. Dihydroxyacetone phosphate + NADH => Glycerol 3-phosphate + NAD; enzyme: Glycerol-3-phosphate dehydrogenase [NAD(+)], cytoplasmic (GPD1)
2. Linoleoyl-CoA + Glycerol 3-phosphate => Coenzyme A + LysoPA(18:2(9Z,12Z)/0:0); enzyme: Glycerol-3-phosphate acyltransferase (GNPAT), glycerol-3-phosphate acyltransferase
3. LysoPA(18:2(9Z,12Z)/0:0) + Clupanodonoyl-CoA => Coenzyme A + PA(18:2(9Z,12Z)/22:5(7Z,10Z,13Z,16Z,19Z)); enzyme: 1-Acyl-sn-glycerol-3-phosphate acyltransferase (AGPAT1)
4. PA(18:2(9Z,12Z)/22:5(7Z,10Z,13Z,16Z,19Z)) + Water => DG(18:2(9Z,12Z)/22:5(7Z,10Z,13Z,16Z,19Z)/0:0) + Phosphate; enzyme: Phosphatidate phosphatase
5. DG(18:2(9Z,12Z)/22:5(7Z,10Z,13Z,16Z,19Z)/0:0) + Eicosatetraenoyl-CoA => TG(18:2(9Z,12Z)/22:5(7Z,10Z,13Z,16Z,19Z)/20:4(8Z,11Z,14Z,17Z)) + Coenzyme A; enzyme: Diacylglycerol O-acyltransferase

## References
PMID 16305752, PMID 16276094, PMID 11860120, PMID 19393038, PMID 11827942, PMID 12077321

Pathway: De Novo Triacylglycerol Biosynthesis TG(18:2(9Z,12Z)/22:5(7Z,10Z,13Z,16Z,19Z)/20:4(8Z,11Z,14Z,17Z)) (SMP0156811)